One subsystem of MAGs_co_1157 (ParkinsonLab/ChickenGIT_modeling), a genome-scale metabolic model of an organism or community that the file does not name: 6 reactions and 1 gene.

1. fumarate reductase, EC 1.3.5.1
   Fumarate + Menaquinol 8 -> Succinate + Menaquinone 8  (cytosol)
   Genes: MAGs_co_1157_fna2_53408_54991

2. fumarate reductase complex (i.e. FRD, involved in anaerobic respiration, repressed in aerobic respiration), EC 1.3.5.1
   Succinate + Ubiquinone-8 -> Fumarate + Ubiquinol-8  (cytosol)
   Genes: MAGs_co_1157_fna2_53408_54991

3. fumarate reductase, EC 1.3.5.1
   Fumarate + 2-Demethylmenaquinol 8 -> Succinate + 2-Demethylmenaquinone 8  (cytosol)
   Genes: MAGs_co_1157_fna2_53408_54991

4. Succinic dehydrogenase, EC 1.3.5.1
   Succinate + Ubiquinone-6 -> Fumarate + Ubiquinol-6  (cytosol)
   Genes: MAGs_co_1157_fna2_53408_54991

5. succinate dehydrogenase (menaquinol 7:0 proton), EC 1.3.5.1
   Fumarate [cytosol] + mql7 [extracellular space] <-> Succinate [cytosol] + Menaquinone 7 [extracellular space]
   Genes: MAGs_co_1157_fna2_53408_54991

6. succinate dehydrogenase (methylmenaquinol 7: 0proton), EC 1.3.5.1
   Fumarate [cytosol] + methymenaquinol 7 [extracellular space] -> Succinate [cytosol] + methylmenaquinone 7 [extracellular space]
   Genes: MAGs_co_1157_fna2_53408_54991

Subsystem: glycerol-3-phosphate to fumarate electron transfer